One subsystem of Lactobacillus ruminis S23 (Tjmoutinho/Lactobacillus), a genome-scale metabolic model of Ligilactobacillus ruminis S23: 14 reactions and 1 gene.
The model file names no subsystems; reactions are grouped by the subsystem or pathway that their identifiers have in BiGG, VMH, KEGG or MetaCyc, so a group may be only a fragment of its pathway.

1. L-Glutamate:tRNA(Glu) ligase (AMP-forming), EC 6.1.1.17, 6.1.1.24
   ATP + L-Glutamate + tRNA-Glu → PPi + AMP + H+ + L-Glutamyl-tRNA-Glu  (cytosol)
   Genes: 1402207_._4_._peg_._557

2. protoheme ferro-lyase (protoporphyrin-forming), EC 4.99.1.1
   Heme + 2 H+ → Protoporphyrin + Fe2+  (cytosol)

3. Protoporphyrinogen-IX:oxygen oxidoreductase, EC 1.3.3.4
   6 H2O + 2 Protoporphyrin → 3 O2 + 2 ProtoporphyrinogenIX  (cytosol)

4. Coproporphyrinogen:oxygen oxidoreductase(decarboxylating), EC 1.3.3.3
   2 H2O + 2 CO2 + ProtoporphyrinogenIX → O2 + 2 H+ + CoproporphyrinogenIII  (cytosol)

5. Uroporphyrinogen-III carboxy-lyase, EC 4.1.1.37
   4 CO2 + CoproporphyrinogenIII → 4 H+ + UroporphyrinogenIII  (cytosol)

6. S-Adenosyl-L-methionine:uroporphyrin-III C-methyltransferase, EC 2.1.1.107
   2 S-Adenosyl-L-methionine + UroporphyrinogenIII → 2 S-Adenosyl-homocysteine + H+ + Precorrin 2  (cytosol)

7. S-Adenosyl-L-methionine:uroporphyrin-III C-methyltransferase, EC 1.3.1.76
   NAD + Precorrin 2 → NADH + 2 H+ + Sirohydrochlorin  (cytosol)

8. S-Adenosyl-L-methionine:uroporphyrin-III C-methyltransferase, EC 4.99.1.4
   Sirohydrochlorin + Fe2+ → 2 H+ + Siroheme  (cytosol)

9. ATP:cobinamide Cobeta-adenosyltransferase, EC 2.5.1.17
   ATP + H+ + Cobinamide → Triphosphate + Adenosyl cobinamide  (cytosol)

10. Adenosyl cobinamide kinase, EC 2.7.1.156
   ATP + Adenosyl cobinamide → ADP + H+ + Adenosyl cobinamide phosphate  (cytosol)

11. Adenosyl cobinamide phosphate guanyltransferase, EC 2.7.7.62
   GTP + Adenosyl cobinamide phosphate → PPi + H+ + Adenosylcobinamide-GDP  (cytosol)

12. Adenosylcobalamin 5'-phosphate synthase, EC 2.7.8.26
   alpha-Ribazole + Adenosylcobinamide-GDP → H+ + GMP + Calomide  (cytosol)

13. Nicotinate-nucleotide:dimethylbenzimidazole phospho-D-ribosyltransferase, EC 2.4.2.21
   Nicotinate ribonucleotide + Dimethylbenzimidazole → H+ + Niacin + alpha-Ribazole 5'-phosphate  (cytosol)

14. alpha-ribazole 5-phosphate phosphatase, EC 3.1.3.73
   H2O + alpha-Ribazole 5'-phosphate → Phosphate + alpha-Ribazole  (cytosol)

Subsystem: Porphyrin and chlorophyll metabolism